Glycine and Serine Metabolism in Catonella morbi ATCC 51271
Subsystem of EMBL GEMs Catonella morbi ATCC 51271, a genome-scale metabolic model of Catonella morbi ATCC 51271. It holds 9 reactions and 10 genes.
The model file names no subsystems; reactions are grouped by the subsystem or pathway that their identifiers have in BiGG, VMH, KEGG or MetaCyc, so a group may be only a fragment of its pathway.

reaction | equation | compartment | EC | gene rule | PMID
D-serine dehydrogenase | Nicotinamide adenine dinucleotide phosphate + D-Serine ⇌ 2-Aminomalonate semialdehyde + H+ + Nicotinamide adenine dinucleotide phosphate - reduced | cytosol | - | WP_023353308.1 | -
L-serine dehydrogenase | Nicotinamide adenine dinucleotide phosphate + L-Serine ⇌ 2-Aminomalonate semialdehyde + H+ + Nicotinamide adenine dinucleotide phosphate - reduced | cytosol | 1.1.1.276 | WP_023353308.1 | -
Glycerate kinase | ATP + (R)-Glycerate → D-Glycerate 2-phosphate + ADP + H+ | cytosol | 2.7.1.31 | WP_023355500.1 | -
Phosphoglycerate dehydrogenase | 3-Phospho-D-glycerate + Nicotinamide adenine dinucleotide → 3-Phosphohydroxypyruvate + H+ + Nicotinamide adenine dinucleotide - reduced | cytosol | 1.1.1.95 | WP_023354505.1 | -
Phosphoserine transaminase | 3-Phosphohydroxypyruvate + L-Glutamate → 2-Oxoglutarate + O-Phospho-L-serine | cytosol | 2.6.1.52 | WP_023354504.1 | -
Phosphoserine phosphatase (L-serine) | H2O + O-Phospho-L-serine → Phosphate + L-Serine | cytosol | 3.1.3.3 | WP_023354780.1 or WP_035038904.1 | -
Glycine hydroxymethyltransferase, reversible | L-Serine + 5,6,7,8-Tetrahydrofolate ⇌ Glycine + H2O + 5,10-Methylenetetrahydrofolate | cytosol | 2.1.2.1 | WP_035039174.1 | -
Glycine C-acetyltransferase | Acetyl-CoA + Glycine ⇌ L-2-Amino-3-oxobutanoate + Coenzyme A | cytosol | 2.3.1.37 | - | -
L-serine deaminase | L-Serine → Ammonium + Pyruvate | cytosol | 4.3.1.19 | WP_023353283.1 or (WP_023352964.1 and WP_035038855.1) | -